# Biosynthesis of secondary metabolites - Yersinia hibernica LC20 (part 2 of 3)
KEGG pathway yel01110
Organism: Yersinia hibernica LC20 (Prokaryotes > Bacteria > Enterobacteria > Yersinia)
Projected from a reference pathway through KEGG orthologs, so not all of it need apply to this organism.
Only part of this genome's gene assignments is listed here.

Kanosamine biosynthesis, glucose-6P => kanosamine (module M00877, complete in this genome)
2. 3-Dehydro-D-glucose 6-phosphate <=> Kanosamine 6-phosphate. Kanosamine 6-phosphate + 2-Oxoglutarate <=> 3-Dehydro-D-glucose 6-phosphate + L-Glutamate (R10698, EC 2.6.1.104). Catalysed by 3-dehydro-glucose-6-phosphate---glutamate transaminase: LC20_02629.
3. Kanosamine 6-phosphate <=> Kanosamine. Kanosamine 6-phosphate + H2O <=> Kanosamine + Orthophosphate (R10547, EC 3.1.3.92). Catalysed by kanosamine-6-phosphate phosphatase: LC20_02630.

Cysteine biosynthesis, serine => cysteine (module M00021, complete in this genome)
1. L-Serine <=> O-Acetyl-L-serine. L-Serine + Acetyl-CoA <=> O-Acetyl-L-serine + CoA (R00586, EC 2.3.1.30). Catalysed by serine O-acetyltransferase: LC20_05173.
2. O-Acetyl-L-serine + Hydrogen sulfide <=> L-Cysteine. O-Acetyl-L-serine + Hydrogen sulfide <=> L-Cysteine + Acetate (R00897, EC 2.5.1.47). Catalysed by cysteine synthase: LC20_01404, cysK (LC20_03945).

C5 isoprenoid biosynthesis, non-mevalonate pathway (module M00096, partly present)
1. D-Glyceraldehyde 3-phosphate + Pyruvate <=> 1-Deoxy-D-xylulose 5-phosphate. Pyruvate + D-Glyceraldehyde 3-phosphate <=> 1-Deoxy-D-xylulose 5-phosphate + CO2 (R05636, EC 2.2.1.7). Catalysed by 1-deoxy-D-xylulose-5-phosphate synthase: LC20_01358.
2. 1-Deoxy-D-xylulose 5-phosphate <=> 2-C-Methyl-D-erythritol 4-phosphate. 2-C-Methyl-D-erythritol 4-phosphate + NADP+ <=> 1-Deoxy-D-xylulose 5-phosphate + NADPH + H+ (R05688, EC 1.1.1.267). Catalysed by 1-deoxy-D-xylulose-5-phosphate reductoisomerase: LC20_01199.
3. 2-C-Methyl-D-erythritol 4-phosphate <=> 4-(Cytidine 5'-diphospho)-2-C-methyl-D-erythritol. 2-C-Methyl-D-erythritol 4-phosphate + CTP <=> 4-(Cytidine 5'-diphospho)-2-C-methyl-D-erythritol + Diphosphate (R05633, EC 2.7.7.60). Catalysed by 2-C-methyl-D-erythritol 4-phosphate cytidylyltransferase: LC20_04393.
4. 4-(Cytidine 5'-diphospho)-2-C-methyl-D-erythritol <=> 2-Phospho-4-(cytidine 5'-diphospho)-2-C-methyl-D-erythritol. 4-(Cytidine 5'-diphospho)-2-C-methyl-D-erythritol + ATP <=> 2-Phospho-4-(cytidine 5'-diphospho)-2-C-methyl-D-erythritol + ADP (R05634, EC 2.7.1.148). Catalysed by 4-diphosphocytidyl-2-C-methyl-D-erythritol kinase: LC20_07575.
5. 2-Phospho-4-(cytidine 5'-diphospho)-2-C-methyl-D-erythritol <=> 2-C-Methyl-D-erythritol 2,4-cyclodiphosphate. 2-Phospho-4-(cytidine 5'-diphospho)-2-C-methyl-D-erythritol <=> 2-C-Methyl-D-erythritol 2,4-cyclodiphosphate + CMP (R05637, EC 4.6.1.12). Catalysed by 2-C-methyl-D-erythritol 2,4-cyclodiphosphate synthase: LC20_04392.
6. 2-C-Methyl-D-erythritol 2,4-cyclodiphosphate <=> 1-Hydroxy-2-methyl-2-butenyl 4-diphosphate. 2-C-Methyl-D-erythritol 2,4-cyclodiphosphate + 2 Reduced ferredoxin <=> 1-Hydroxy-2-methyl-2-butenyl 4-diphosphate + H2O + 2 Oxidized ferredoxin (R08689, EC 1.17.7.1). Catalysed by (E)-4-hydroxy-3-methylbut-2-enyl-diphosphate synthase: LC20_04089. Alternatively: 1-Hydroxy-2-methyl-2-butenyl 4-diphosphate + H2O + Oxidized flavodoxin <=> 2-C-Methyl-D-erythritol 2,4-cyclodiphosphate + Reduced flavodoxin (R10859, EC 1.17.7.3). Catalysed by (E)-4-hydroxy-3-methylbut-2-enyl-diphosphate synthase: LC20_04089.
7. 1-Hydroxy-2-methyl-2-butenyl 4-diphosphate <=> Isopentenyl diphosphate. 1-Hydroxy-2-methyl-2-butenyl 4-diphosphate + 2 Reduced ferredoxin + 2 H+ <=> Isopentenyl diphosphate + 2 Oxidized ferredoxin + H2O (R05884, EC 1.17.7.4). Catalysed by 4-hydroxy-3-methylbut-2-en-1-yl diphosphate reductase: LC20_04561.
8. Isopentenyl diphosphate <=> Dimethylallyl diphosphate. Reaction R01123.

Lysine biosynthesis, DAP aminotransferase pathway, aspartate => lysine (module M00527, partly present)
1. L-Aspartate <=> 4-Phospho-L-aspartate. Reaction R00480 (LC20_00433, LC20_04580, metL), as in step 1 of module M00018.
2. 4-Phospho-L-aspartate <=> L-Aspartate 4-semialdehyde. Reaction R02291 (asd), as in step 2 of module M00018.
3. L-Aspartate 4-semialdehyde <=> (2S,4S)-4-Hydroxy-2,3,4,5-tetrahydrodipicolinate. L-Aspartate 4-semialdehyde + Pyruvate <=> (2S,4S)-4-Hydroxy-2,3,4,5-tetrahydrodipicolinate + H2O (R10147, EC 4.3.3.7). Catalysed by 4-hydroxy-tetrahydrodipicolinate synthase: LC20_04014.
4. (2S,4S)-4-Hydroxy-2,3,4,5-tetrahydrodipicolinate <=> 2,3,4,5-Tetrahydrodipicolinate. 2,3,4,5-Tetrahydrodipicolinate + NAD+ + H2O <=> (2S,4S)-4-Hydroxy-2,3,4,5-tetrahydrodipicolinate + NADH + H+ (R04198, EC 1.17.1.8). Catalysed by 4-hydroxy-tetrahydrodipicolinate reductase: LC20_04559. Alternatively: 2,3,4,5-Tetrahydrodipicolinate + NADP+ + H2O <=> (2S,4S)-4-Hydroxy-2,3,4,5-tetrahydrodipicolinate + NADPH + H+ (R04199, EC 1.17.1.8). Catalysed by 4-hydroxy-tetrahydrodipicolinate reductase: LC20_04559.
5. 2,3,4,5-Tetrahydrodipicolinate <=> LL-2,6-Diaminoheptanedioate. Reaction R07613.
6. LL-2,6-Diaminoheptanedioate <=> meso-2,6-Diaminoheptanedioate (R02735, EC 5.1.1.7). Catalysed by diaminopimelate epimerase: LC20_05051.
7. meso-2,6-Diaminoheptanedioate <=> L-Lysine. meso-2,6-Diaminoheptanedioate <=> L-Lysine + CO2 (R00451, EC 4.1.1.20). Catalysed by diaminopimelate decarboxylase: LC20_01090.

Ornithine-ammonia cycle (module M00978, partly present)
1. Ammonia <=> L-Glutamine. ATP + L-Glutamate + Ammonia <=> ADP + Orthophosphate + L-Glutamine (R00253, EC 6.3.1.2). Catalysed by glutamine synthetase: glnA (LC20_05243).
2. L-Glutamine <=> Carbamoyl phosphate. 2 ATP + L-Glutamine + HCO3- + H2O <=> 2 ADP + Orthophosphate + L-Glutamate + Carbamoyl phosphate (R00575, EC 6.3.5.5). Catalysed by carbamoyl-phosphate synthase large subunit: carB (LC20_04557); carbamoyl-phosphate synthase small subunit: LC20_04558.
3. Carbamoyl phosphate <=> L-Citrulline. Carbamoyl phosphate + L-Ornithine <=> Orthophosphate + L-Citrulline (R01398, EC 2.1.3.3). Catalysed by ornithine carbamoyltransferase: argF (LC20_04686).
4. L-Citrulline <=> N-(L-Arginino)succinate. ATP + L-Citrulline + L-Aspartate <=> AMP + Diphosphate + N-(L-Arginino)succinate (R01954, EC 6.3.4.5). Catalysed by argininosuccinate synthase: LC20_02056.
5. N-(L-Arginino)succinate <=> L-Arginine. N-(L-Arginino)succinate <=> Fumarate + L-Arginine (R01086, EC 4.3.2.1). Catalysed by argininosuccinate lyase: LC20_05132.
6. L-Arginine <=> CO2 + Ammonia. Reaction R13308.

Trehalose biosynthesis, D-glucose-1P => trehalose (module M00565, partly present)
1. D-Glucose 1-phosphate <=> ADP-glucose. ATP + D-Glucose 1-phosphate <=> Diphosphate + ADP-glucose (R00948, EC 2.7.7.27). Catalysed by glucose-1-phosphate adenylyltransferase: glgC (LC20_00239), glgC (LC20_02111).
2. ADP-glucose <=> Amylose. ADP-glucose + Amylose <=> ADP + Amylose (R02421, EC 2.4.1.21). Catalysed by starch synthase: LC20_00240.
3. Amylose <=> Starch (R02110, EC 2.4.1.18). Catalysed by 1,4-alpha-glucan branching enzyme: LC20_00236.
4. Starch <=> Maltodextrin. Reaction R11261.
5. Maltodextrin <=> 1-alpha-D-[(1->4)-alpha-D-Glucosyl](n-1)-alpha-D-glucopyranoside. Reaction R01824.
6. 1-alpha-D-[(1->4)-alpha-D-Glucosyl](n-1)-alpha-D-glucopyranoside <=> alpha,alpha-Trehalose. Reaction R11256.

C10-C20 isoprenoid biosynthesis, bacteria (module M00364, partly present)
1. Dimethylallyl diphosphate + Isopentenyl diphosphate <=> Geranyl diphosphate. Dimethylallyl diphosphate + Isopentenyl diphosphate <=> Diphosphate + Geranyl diphosphate (R01658, EC 2.5.1.1). Catalysed by farnesyl diphosphate synthase: LC20_01359.
2. Geranyl diphosphate + Isopentenyl diphosphate <=> trans,trans-Farnesyl diphosphate. Geranyl diphosphate + Isopentenyl diphosphate <=> Diphosphate + trans,trans-Farnesyl diphosphate (R02003, EC 2.5.1.10). Catalysed by farnesyl diphosphate synthase: LC20_01359.
3. trans,trans-Farnesyl diphosphate + Isopentenyl diphosphate <=> Geranylgeranyl diphosphate. Reaction R02061.

dTDP-L-Rha biosynthesis, Glc-1P => dTDP-L-Rha (module M00793, partly present)
1. D-Glucose 1-phosphate <=> dTDP-glucose. dTTP + D-Glucose 1-phosphate <=> Diphosphate + dTDP-glucose (R02328, EC 2.7.7.24). Catalysed by glucose-1-phosphate thymidylyltransferase: rfbA (LC20_05068).
2. dTDP-glucose <=> dTDP-4-oxo-6-deoxy-D-glucose. dTDP-glucose <=> dTDP-4-oxo-6-deoxy-D-glucose + H2O (R06513, EC 4.2.1.46). Catalysed by dTDP-glucose 4,6-dehydratase: LC20_05070.
3. dTDP-4-oxo-6-deoxy-D-glucose <=> dTDP-4-dehydro-beta-L-rhamnose. Reaction R06514.
4. dTDP-4-dehydro-beta-L-rhamnose <=> dTDP-L-rhamnose. Reaction R02777.

Further reactions
  3-Oxo-OPC8-CoA <=> OPC6-CoA. OPC6-CoA + Acetyl-CoA <=> CoA + 3-Oxo-OPC8-CoA (R07891, EC 2.3.1.16). Catalysed by acetyl-CoA acyltransferase: LC20_03776, LC20_04965.
  3-Oxo-OPC6-CoA <=> OPC4-CoA. OPC4-CoA + Acetyl-CoA <=> CoA + 3-Oxo-OPC6-CoA (R07895, EC 2.3.1.16). Catalysed by acetyl-CoA acyltransferase: LC20_03776, LC20_04965.
  3-Oxo-OPC4-CoA <=> (+)-7-Isojasmonic acid CoA. (+)-7-Isojasmonic acid CoA + Acetyl-CoA <=> CoA + 3-Oxo-OPC4-CoA (R07899, EC 2.3.1.16). Catalysed by acetyl-CoA acyltransferase: LC20_03776, LC20_04965.
  Acetyl-CoA <=> Acetoacetyl-CoA. 2 Acetyl-CoA <=> CoA + Acetoacetyl-CoA (R00238, EC 2.3.1.16). Catalysed by acetyl-CoA acyltransferase: LC20_03776, LC20_04965.
  trans-Anhydromevalonate 5-phosphate <=> Isopentenyl phosphate. trans-Anhydromevalonate 5-phosphate <=> Isopentenyl phosphate + CO2 (R12895, EC 4.1.1.126). Catalysed by flavin prenyltransferase: LC20_03724.
  2-Phosphoglycolate <=> Glycolate. 2-Phosphoglycolate + H2O <=> Glycolate + Orthophosphate (R01334, EC 3.1.3.18). Catalysed by phosphoglycolate phosphatase: LC20_00282.
  Hydrogen peroxide <=> Oxygen. 2 Hydrogen peroxide <=> Oxygen + 2 H2O (R00009, EC 1.11.1.6). Catalysed by catalase: LC20_03659.
  Glycine <=> L-Serine. 5,10-Methylenetetrahydrofolate + Glycine + H2O <=> Tetrahydrofolate + L-Serine (R00945, EC 2.1.2.1). Catalysed by glycine hydroxymethyltransferase: LC20_04120.
  Hydroxypyruvate <=> D-Glycerate. D-Glycerate + NAD+ <=> Hydroxypyruvate + NADH + H+ (R01388, EC 1.1.1.81). Catalysed by glyoxylate/hydroxypyruvate/2-ketogluconate reductase: LC20_00024; glyoxylate/hydroxypyruvate reductase: LC20_02404.
  Hydroxypyruvate <=> D-Glycerate. D-Glycerate + NADP+ <=> Hydroxypyruvate + NADPH + H+ (R01392, EC 1.1.1.79, 1.1.1.81). Catalysed by glyoxylate/hydroxypyruvate/2-ketogluconate reductase: LC20_00024; glyoxylate/hydroxypyruvate reductase: LC20_02404.
  Glycine <=> Ammonia. Glycine + Tetrahydrofolate + NAD+ <=> 5,10-Methylenetetrahydrofolate + Ammonia + CO2 + NADH + H+ (R01221, EC 1.4.1.27). Catalysed by glycine cleavage system P protein (glycine dehydrogenase): LC20_00976; dihydrolipoyl dehydrogenase: lpdA (LC20_04469), LC20_05121; glycine cleavage system T protein (aminomethyltransferase): gcvT (LC20_00978); glycine cleavage system H protein: gcvH (LC20_00977).
  3,4-Dihydroxy-L-phenylalanine <=> 4,5-seco-Dopa. 3,4-Dihydroxy-L-phenylalanine + Oxygen <=> 4,5-seco-Dopa (R08836, EC 1.13.11.-). Catalysed by 4,5-DOPA dioxygenase extradiol: LC20_00803.
  D-Fructose 6-phosphate <=> D-Mannose 6-phosphate. D-Mannose 6-phosphate <=> D-Fructose 6-phosphate (R00772, EC 5.3.1.8). Catalysed by mannose-6-phosphate isomerase: LC20_02691.
  D-Mannose 6-phosphate <=> D-Mannose 1-phosphate (R01818, EC 5.4.2.8). Catalysed by phosphomannomutase: LC20_01972.
  D-Mannose 1-phosphate <=> GDP-mannose. GTP + D-Mannose 1-phosphate <=> Diphosphate + GDP-mannose (R00885, EC 2.7.7.13). Catalysed by mannose-1-phosphate guanylyltransferase: LC20_01971.
  L-Galactose <=> L-Galactono-1,4-lactone. L-Galactose + NAD+ <=> L-Galactono-1,4-lactone + NADH + H+ (R07675, EC 1.1.1.122). Catalysed by D-threo-aldose 1-dehydrogenase: LC20_08425.
  Anthraniloyl-CoA <=> 2-Methylquinolin-4-ol. Anthraniloyl-CoA + 2 Malonyl-CoA <=> 2-Methylquinolin-4-ol + 3 CO2 + 3 CoA (R12049, EC 2.3.1.-). Catalysed by acyl carrier protein: LC20_03345.
  Indoleglycerol phosphate <=> Indole. Indoleglycerol phosphate <=> Indole + D-Glyceraldehyde 3-phosphate (R02340, EC 4.2.1.20). Catalysed by tryptophan synthase alpha chain: LC20_02571; tryptophan synthase beta chain: trpB.
  L-Methionine <=> S-Adenosyl-L-methionine. Orthophosphate + Diphosphate + S-Adenosyl-L-methionine <=> ATP + L-Methionine + H2O (R00177, EC 2.5.1.6). Catalysed by S-adenosylmethionine synthetase: metK (LC20_01003).
  L-4-Hydroxyphenylglycine + L-Arginine + L-Serine <=> Nocardicin G. 5 ATP + 3 L-4-Hydroxyphenylglycine + L-Arginine + L-Serine + H2O <=> 5 AMP + 5 Diphosphate + Nocardicin G + L-4-Hydroxyphenylglycyl-L-arginine (R10880). Catalysed by MbtH protein: LC20_00745.
  Prephenate <=> L-Arogenate. Oxaloacetate + L-Arogenate <=> L-Aspartate + Prephenate (R01731, EC 2.6.1.57). Catalysed by aromatic-amino-acid transaminase: LC20_00531.
  L-Arogenate <=> L-Phenylalanine. L-Arogenate <=> L-Phenylalanine + H2O + CO2 (R00691, EC 4.2.1.51, 4.2.1.91). Catalysed by cyclohexadienyl dehydratase: LC20_04361; chorismate mutase / prephenate dehydratase: pheA.
  L-Lysine <=> Cadaverine. L-Lysine <=> Cadaverine + CO2 (R00462, EC 4.1.1.18). Catalysed by lysine decarboxylase: LC20_01213.
  L-Glutamate + L-Cysteine => gamma-L-Glutamyl-L-cysteine. ATP + L-Glutamate + L-Cysteine <=> ADP + Orthophosphate + gamma-L-Glutamyl-L-cysteine (R00894, EC 6.3.2.2). Catalysed by glutamate---cysteine ligase: gshA (LC20_04275).
  trans,trans-Farnesyl diphosphate <=> di-trans,poly-cis-Undecaprenyl diphosphate. trans,trans-Farnesyl diphosphate + 8 Isopentenyl diphosphate <=> di-trans,poly-cis-Undecaprenyl diphosphate + 8 Diphosphate (R06447, EC 2.5.1.31). Catalysed by undecaprenyl diphosphate synthase: LC20_01200.
  trans,trans-Farnesyl diphosphate <=> all-trans-Octaprenyl diphosphate. trans,trans-Farnesyl diphosphate + 5 Isopentenyl diphosphate <=> all-trans-Octaprenyl diphosphate + 5 Diphosphate (R09248, EC 2.5.1.90). Catalysed by octaprenyl-diphosphate synthase: LC20_04757.
  Acyl-carrier protein + Malonyl-CoA <=> Malonyl-[acyl-carrier protein]. Malonyl-CoA + Acyl-carrier protein <=> CoA + Malonyl-[acyl-carrier protein] (R01626, EC 2.3.1.39). Catalysed by [acyl-carrier-protein] S-malonyltransferase: fabD (LC20_03347).
  Acetyl-CoA <=> Malonyl-CoA. ATP + Acetyl-CoA + HCO3- <=> ADP + Orthophosphate + Malonyl-CoA (R00742, EC 6.4.1.2). Catalysed by acetyl-CoA carboxylase, biotin carboxylase subunit: accC (LC20_00586); acetyl-CoA carboxylase carboxyl transferase subunit alpha: LC20_01212; acetyl-CoA carboxylase carboxyl transferase subunit beta: LC20_03729; acetyl-CoA carboxylase biotin carboxyl carrier protein: LC20_00587.
  Acetate <=> Acetyl-CoA. ATP + Acetate + CoA <=> AMP + Diphosphate + Acetyl-CoA (R00235, EC 6.2.1.1). Catalysed by acetyl-CoA synthetase: acs (LC20_04921).
  Propanoyl-CoA + Acetyl-CoA <=> 2-Methylacetoacetyl-CoA. Propanoyl-CoA + Acetyl-CoA <=> CoA + 2-Methylacetoacetyl-CoA (R00927, EC 2.3.1.16). Catalysed by acetyl-CoA acyltransferase: LC20_03776, LC20_04965.
  Malonyl-CoA <=> Dodecanoyl-[acyl-carrier protein]. Malonyl-CoA + Acetyl-CoA <=> Dodecanoyl-[acyl-carrier protein] (R11671). Catalysed by 3-oxoacyl-[acyl-carrier protein] reductase: LC20_02779, LC20_03346, LC20_04362; [acyl-carrier-protein] S-malonyltransferase: fabD.
  L-Aspartate <=> Oxaloacetate. L-Aspartate + 2-Oxoglutarate <=> Oxaloacetate + L-Glutamate (R00355, EC 2.6.1.1). Catalysed by aspartate aminotransferase: LC20_03451.
  Oxaloacetate <=> Phosphoenolpyruvate. ATP + Oxaloacetate <=> ADP + Phosphoenolpyruvate + CO2 (R00341, EC 4.1.1.49). Catalysed by phosphoenolpyruvate carboxykinase (ATP): pckA (LC20_00264).
  Phosphoenolpyruvate + Glycerone <=> Pyruvate + Glycerone phosphate (R01012, EC 2.7.1.121). Catalysed by phosphoenolpyruvate---glycerone phosphotransferase subunit DhaK: LC20_04645.
  Pyruvate <=> Phosphoenolpyruvate. ATP + Pyruvate + H2O <=> AMP + Phosphoenolpyruvate + Orthophosphate (R00199, EC 2.7.9.2). Catalysed by pyruvate, water dikinase: LC20_02942.
  Pyruvate <=> Phosphoenolpyruvate. ATP + Pyruvate <=> ADP + Phosphoenolpyruvate (R00200, EC 2.7.1.40). Catalysed by pyruvate kinase: pyk (LC20_02454), LC20_02925.
  Pyruvate <=> Acetyl-CoA. Pyruvate + CoA + NAD+ <=> Acetyl-CoA + CO2 + NADH + H+ (R00209, EC 1.2.1.104). Catalysed by pyruvate dehydrogenase E1 component: aceE (LC20_04471); dihydrolipoyl dehydrogenase: lpdA, LC20_05121; pyruvate dehydrogenase E2 component (dihydrolipoyllysine-residue acetyltransferase): aceF (LC20_04470).
  4-Coumarate <=> 4-Hydroxystyrene. 4-Coumarate <=> 4-Hydroxystyrene + CO2 (R02952, EC 4.1.1.102). Catalysed by flavin prenyltransferase: LC20_03724.
  L-Tyrosine <=> 3-(4-Hydroxyphenyl)pyruvate. L-Tyrosine + 2-Oxoglutarate <=> 3-(4-Hydroxyphenyl)pyruvate + L-Glutamate (R00734, EC 2.6.1.1, 2.6.1.57, 2.6.1.9). Catalysed by aspartate aminotransferase: LC20_03451; histidinol-phosphate aminotransferase: LC20_01993, LC20_04360; aromatic-amino-acid transaminase: LC20_00531.
  Dimethylallyl diphosphate <=> tRNA containing 6-isopentenyladenosine. Dimethylallyl diphosphate + tRNA adenine <=> Diphosphate + tRNA containing 6-isopentenyladenosine (R01122, EC 2.5.1.75). Catalysed by tRNA dimethylallyltransferase: LC20_04804.
  Dimethylallyl diphosphate <=> 1-Hydroxy-2-methyl-2-butenyl 4-diphosphate. Dimethylallyl diphosphate + 2 Oxidized ferredoxin + H2O <=> 1-Hydroxy-2-methyl-2-butenyl 4-diphosphate + 2 Reduced ferredoxin + 2 H+ (R08210, EC 1.17.7.4). Catalysed by 4-hydroxy-3-methylbut-2-en-1-yl diphosphate reductase: LC20_04561.
  Menaquinone <=> Menaquinol. Menaquinone + H+ + NADH <=> Menaquinol + NAD+ (R02964, EC 1.6.5.2). Catalysed by NAD(P)H dehydrogenase (quinone): LC20_02215; NAD(P)H dehydrogenase (quinone): LC20_03203.
  Isochorismate <=> (2S,3S)-2,3-Dihydro-2,3-dihydroxybenzoate. Isochorismate + H2O <=> (2S,3S)-2,3-Dihydro-2,3-dihydroxybenzoate + Pyruvate (R03037, EC 3.3.2.1). Catalysed by bifunctional isochorismate lyase / aryl carrier protein: LC20_00735.
  (2S,3S)-2,3-Dihydro-2,3-dihydroxybenzoate <=> 2,3-Dihydroxybenzoate. (2S,3S)-2,3-Dihydro-2,3-dihydroxybenzoate + NAD+ <=> 2,3-Dihydroxybenzoate + NADH + H+ (R01505, EC 1.3.1.28). Catalysed by 2,3-dihydro-2,3-dihydroxybenzoate dehydrogenase: LC20_00734.
  2,3-Dihydroxybenzoate <=> Enterochelin. 6 ATP + 3 2,3-Dihydroxybenzoate + 3 L-Serine <=> Enterochelin + 6 AMP + 6 Diphosphate (R07644, EC 6.3.2.14). Catalysed by bifunctional isochorismate lyase / aryl carrier protein: LC20_00735; enterobactin synthetase component D / holo-[acyl-carrier protein] synthase: LC20_02079; 2,3-dihydroxybenzoate---[aryl-carrier protein] ligase: entE (LC20_00736).
  Phylloquinol <=> Phylloquinone. Phylloquinone + NADH + H+ <=> Phylloquinol + NAD+ (R03816, EC 1.6.5.2). Catalysed by NAD(P)H dehydrogenase (quinone): LC20_02215; NAD(P)H dehydrogenase (quinone): LC20_03203.
  L-Valine <=> 3-Methyl-2-oxobutanoic acid. L-Valine + Pyruvate <=> 3-Methyl-2-oxobutanoic acid + L-Alanine (R01215, EC 2.6.1.66). Catalysed by valine--pyruvate aminotransferase: LC20_00021; alanine-synthesizing transaminase: LC20_03699.
  2-Oxoglutarate <=> Succinyl-CoA. 2-Oxoglutarate + CoA + NAD+ <=> Succinyl-CoA + CO2 + NADH + H+ (R08549, EC 1.2.1.105). Catalysed by 2-oxoglutarate dehydrogenase E1 component: LC20_01682; dihydrolipoyl dehydrogenase: lpdA, LC20_05121; 2-oxoglutarate dehydrogenase E2 component (dihydrolipoamide succinyltransferase): LC20_01683.
  L-Glutamate <=> 2-Oxoglutarate. 2 L-Glutamate + NADP+ <=> L-Glutamine + 2-Oxoglutarate + NADPH + H+ (R00114, EC 1.4.1.13). Catalysed by glutamate synthase (NADPH) large chain: LC20_00674; glutamate synthase (NADPH) small chain: LC20_00673.
  L-Glutamate <=> L-Glutamyl 5-phosphate. ATP + L-Glutamate <=> ADP + L-Glutamyl 5-phosphate (R00239, EC 2.7.2.11). Catalysed by glutamate 5-kinase: LC20_01302.
  L-Glutamate <=> N-Acetyl-L-glutamate. Acetyl-CoA + L-Glutamate <=> CoA + N-Acetyl-L-glutamate (R00259, EC 2.3.1.1). Catalysed by amino-acid N-acetyltransferase: LC20_01112.
  N-Acetyl-L-glutamate <=> N-Acetyl-L-glutamate 5-phosphate. ATP + N-Acetyl-L-glutamate <=> ADP + N-Acetyl-L-glutamate 5-phosphate (R02649, EC 2.7.2.8). Catalysed by acetylglutamate kinase: argB (LC20_05133).
  Uroporphyrinogen I <=> Coproporphyrinogen I. Uroporphyrinogen I <=> Coproporphyrinogen I + 4 CO2 (R04972, EC 4.1.1.37). Catalysed by uroporphyrinogen decarboxylase: LC20_04932.
  Heme <=> Heme O. Heme + H2O + trans,trans-Farnesyl diphosphate <=> Heme O + Diphosphate (R07411, EC 2.5.1.141). Catalysed by heme o synthase: LC20_01375.
  3-Phospho-D-glycerate <=> 3-Phospho-D-glyceroyl phosphate. ATP + 3-Phospho-D-glycerate <=> ADP + 3-Phospho-D-glyceroyl phosphate (R01512, EC 2.7.2.3). Catalysed by phosphoglycerate kinase: LC20_00994.
  3-Phospho-D-glycerate <=> 3-Phosphonooxypyruvate. 3-Phospho-D-glycerate + NAD+ <=> 3-Phosphonooxypyruvate + NADH + H+ (R01513, EC 1.1.1.95). Catalysed by D-3-phosphoglycerate dehydrogenase / 2-oxoglutarate reductase: LC20_00986.
  L-Serine <=> Pyruvate. L-Serine <=> Pyruvate + Ammonia (R00220, EC 4.3.1.17, 4.3.1.19). Catalysed by L-serine dehydratase: LC20_03150, LC20_03553; threonine dehydratase: LC20_00013, ilvA (LC20_05090).
  L-Serine <=> O-Phospho-L-serine. O-Phospho-L-serine + H2O <=> L-Serine + Orthophosphate (R00582, EC 3.1.3.3). Catalysed by phosphoserine phosphatase: serB (LC20_04600).
  L-Serine <=> L-Cysteine. L-Serine + Hydrogen sulfide <=> L-Cysteine + H2O (R00891, EC 4.2.1.22). Catalysed by cystathionine beta-synthase: LC20_03556.
  L-Serine <=> L-Cystathionine. L-Serine + L-Homocysteine <=> L-Cystathionine + H2O (R01290, EC 4.2.1.22). Catalysed by cystathionine beta-synthase: LC20_03556.
  L-Cystathionine <=> L-Cysteine. L-Cystathionine + H2O <=> L-Cysteine + Ammonia + 2-Oxobutanoate (R01001, EC 4.4.1.1). Catalysed by cystathionine gamma-lyase: LC20_03557.
  L-Cystathionine <=> L-Homocysteine. L-Cystathionine + H2O <=> L-Homocysteine + Ammonia + Pyruvate (R01286, EC 4.4.1.13). Catalysed by cysteine-S-conjugate beta-lyase: LC20_00781; cysteine-S-conjugate beta-lyase: LC20_02686.
  L-Homocysteine <=> L-Methionine. 5-Methyltetrahydrofolate + L-Homocysteine <=> Tetrahydrofolate + L-Methionine (R00946, EC 2.1.1.13). Catalysed by 5-methyltetrahydrofolate--homocysteine methyltransferase: LC20_00431.
  2-(2'-Methylthio)ethylmalic acid <=> 3-(2'-Methylthio)ethylmalic acid (R08620, EC 4.2.1.170). Catalysed by 3-isopropylmalate/(R)-2-methylmalate dehydratase large subunit: leuC.
  2-Oxo-5-methylthiopentanoic acid <=> Homomethionine. 2-Oxo-5-methylthiopentanoic acid + L-Amino acid <=> Homomethionine + 2-Oxo acid (R08622, EC 2.6.1.-). Catalysed by branched-chain amino acid aminotransferase: LC20_05092.
  L-Homocysteine <=> L-Methionine. 5-Methyltetrahydropteroyltri-L-glutamate + L-Homocysteine <=> Tetrahydropteroyltri-L-glutamate + L-Methionine (R04405, EC 2.1.1.14). Catalysed by 5-methyltetrahydropteroyltriglutamate--homocysteine methyltransferase: LC20_04987.
  2-Phospho-D-glycerate <=> Phosphoenolpyruvate. 2-Phospho-D-glycerate <=> Phosphoenolpyruvate + H2O (R00658, EC 4.2.1.11). Catalysed by enolase 1/2/3: LC20_04412.
  2-Phospho-D-glycerate <=> 3-Phospho-D-glycerate (R01518, EC 5.4.2.11, 5.4.2.12). Catalysed by 2,3-bisphosphoglycerate-dependent phosphoglycerate mutase: LC20_01703; 2,3-bisphosphoglycerate-independent phosphoglycerate mutase: LC20_05178; 2,3-bisphosphoglycerate-dependent phosphoglycerate mutase: LC20_04585.
  Ammonia <=> L-Glutamine. L-Glutamine + H2O <=> L-Glutamate + Ammonia (R00256, EC 3.5.1.2, 6.3.5.5). Catalysed by glutaminase: LC20_00859, LC20_01025, LC20_02311; carbamoyl-phosphate synthase large subunit: carB; carbamoyl-phosphate synthase small subunit: LC20_04558.
  L-Proline <=> (S)-1-Pyrroline-5-carboxylate. L-Proline + NAD+ <=> (S)-1-Pyrroline-5-carboxylate + NADH + H+ (R01248, EC 1.5.1.2). Catalysed by pyrroline-5-carboxylate reductase: LC20_01019.
  L-Proline <=> (S)-1-Pyrroline-5-carboxylate. L-Proline + NADP+ <=> (S)-1-Pyrroline-5-carboxylate + NADPH + H+ (R01251, EC 1.5.1.2). Catalysed by pyrroline-5-carboxylate reductase: LC20_01019.
  L-Proline <=> (S)-1-Pyrroline-5-carboxylate. L-Proline + Quinone <=> (S)-1-Pyrroline-5-carboxylate + Hydroquinone (R01253, EC 1.5.5.2). Catalysed by RHH-type transcriptional regulator, proline utilization regulon repressor / proline dehydrogenase / delta 1-pyrroline-5-carboxylate dehydrogenase: putA (LC20_02208).
  ATP + Glycerol <=> ADP + sn-Glycerol 3-phosphate (R00847, EC 2.7.1.30). Catalysed by glycerol kinase: LC20_04290, glpK (LC20_05156).
  Links Glycerol and Glycerone. Glycerol + NAD+ <=> Glycerone + NADH + H+ (R01034, EC 1.1.1.6). Catalysed by glycerol dehydrogenase: gldA (LC20_04647).
  CDP-diacylglycerol <=> Phosphatidylserine. CDP-diacylglycerol + L-Serine <=> CMP + Phosphatidylserine (R01800, EC 2.7.8.8). Catalysed by CDP-diacylglycerol---serine O-phosphatidyltransferase: pssA (LC20_01230).
  Phosphatidylserine <=> Phosphatidylethanolamine. Phosphatidylserine <=> Phosphatidylethanolamine + CO2 (R02055, EC 4.1.1.65). Catalysed by phosphatidylserine decarboxylase: psd (LC20_04815).
  Phosphatidate <=> CDP-diacylglycerol. CTP + Phosphatidate <=> Diphosphate + CDP-diacylglycerol (R01799, EC 2.7.7.41). Catalysed by phosphatidate cytidylyltransferase: LC20_01201, LC20_02105.
  Phosphatidate <=> 1-Acyl-sn-glycerol 3-phosphate. Phosphatidate + CoA <=> 1-Acyl-sn-glycerol 3-phosphate + Acyl-CoA (R02241, EC 2.3.1.51). Catalysed by 1-acyl-sn-glycerol-3-phosphate acyltransferase: LC20_00789.
